One subsystem of Gut microbiome atlas model msp_0687, a genome-scale metabolic model of Prevotella sp. UBA630 (metagenomic species pangenome msp_0687): 16 reactions.
The model file names no subsystems; reactions are grouped by the subsystem or pathway that their identifiers have in BiGG, VMH, KEGG or MetaCyc, so a group may be only a fragment of its pathway.

- ATP + Oxaloacetate + H+ -> ADP + CO2 + Phosphoenolpyruvate in the cytosol. ATP:oxaloacetate carboxy-lyase (transphosphorylating) (EC 4.1.1.49), no gene assigned.
- ADP + Phosphoenolpyruvate -> ATP + Pyruvate in the cytosol. ATP:pyruvate O2-phosphotransferase (EC 2.7.1.40), no gene assigned.
- Pyruvate + TPP + H+ -> CO2 + 2-Hydroxyethyl-ThPP in the cytosol. pyruvate:thiamin diphosphate acetaldehydetransferase (EC 1.2.4.1, 2.2.1.6, 4.1.1.1), no gene assigned.
- CoA + Pyruvate + 2 Oxidizedferredoxin -> CO2 + Acetyl-CoA + 2 H+ + 2 Reducedferredoxin in the cytosol. pyruvate:ferredoxin 2-oxidoreductase (CoA-acetylating) (EC 1.2.7.1), no gene assigned.
- 2-Phospho-D-glycerate <-> H2O + Phosphoenolpyruvate in the cytosol. 2-Phospho-D-glycerate hydro-lyase (EC 4.2.1.11), no gene assigned.
- H2O + NAD + Acetaldehyde -> NADH + Acetate + 2 H+ in the cytosol. Acetaldehyde:NAD+ oxidoreductase (EC 1.2.1.3, 1.2.1.5), no gene assigned.
- ATP + CoA + Acetate + H+ -> PPi + AMP + Acetyl-CoA in the cytosol. Acetate:CoA ligase (AMP-forming) (EC 6.2.1.1), no gene assigned.
- Glucose-1-phosphate <-> D-glucose-6-phosphate in the cytosol. alpha-D-Glucose 1-phosphate 1,6-phosphomutase (EC 5.4.2.2, 5.4.2.5), no gene assigned.
- D-glucose-6-phosphate <-> beta-D-Glucose 6-phosphate in the cytosol. alpha-D-Glucose 6-phosphate ketol-isomerase (EC 5.1.3.15, 5.3.1.9), no gene assigned.
- beta-D-Glucose 6-phosphate <-> D-fructose-6-phosphate in the cytosol. beta-D-Glucose 6-phosphate ketol-isomerase (EC 5.3.1.9), no gene assigned.
- Glyceraldehyde3-phosphate <-> Glycerone-phosphate in the cytosol. D-Glyceraldehyde-3-phosphate ketol-isomerase (EC 5.3.1.1), no gene assigned.
- NAD + Phosphate + Glyceraldehyde3-phosphate <-> NADH + 1,3-Bisphospho-D-glycerate in the cytosol. D-Glyceraldehyde-3-phosphate:NAD+ oxidoreductase(phosphorylating) (EC 1.2.1.12, 1.2.1.13, 1.2.1.59), no gene assigned.
- ADP + 1,3-Bisphospho-D-glycerate -> ATP + H+ + 3-Phosphoglycerate in the cytosol. ATP:3-phospho-D-glycerate 1-phosphotransferase (EC 2.7.2.3), no gene assigned.
- 2-Phospho-D-glycerate <-> 3-Phosphoglycerate in the cytosol. 2-Phospho-D-glycerate 2,3-phosphomutase (EC 5.4.2.1, 5.4.2.4), no gene assigned.
- D-Glucose <-> beta-D-Glucose in the cytosol. alpha-D-Glucose 1-epimerase (EC 5.1.3.3), no gene assigned.
- ATP + beta-D-Glucose -> ADP + beta-D-Glucose 6-phosphate in the cytosol. ATP:D-glucose 6-phosphotransferase (EC 2.7.1.1, 2.7.1.2), no gene assigned.

Subsystem: Glycolysis / Gluconeogenesis